A KEGG organism pathway
Organism: Rhizobium jaguaris (Prokaryotes > Bacteria > Alphaproteobacteria > Rhizobium) (part 1 of 2)
Projected from a reference pathway through KEGG orthologs, so not all of it need apply to this organism.

## Reaction sequence 1
Step 1: L-Aspartate => Iminoaspartate. L-Aspartate + Oxygen <=> Iminoaspartate + Hydrogen peroxide (R00481, EC 1.4.3.16). Catalysed by L-aspartate oxidase: CCGE525_31165. Alternatively: L-Aspartate + NAD+ <=> Iminoaspartate + NADH + H+ (R07410, EC 1.4.1.21). Catalysed by aspartate dehydrogenase: CCGE525_35930. Alternatively: L-Aspartate + NADP+ <=> Iminoaspartate + NADPH + H+ (R07407, EC 1.4.1.21). Catalysed by aspartate dehydrogenase: CCGE525_35930.
Step 2: Iminoaspartate => Quinolinate. Quinolinate + 2 H2O + Orthophosphate <=> Iminoaspartate + Glycerone phosphate (R04292, EC 2.5.1.72). Catalysed by quinolinate synthase: nadA (CCGE525_31170).
Step 3: Quinolinate => Nicotinate D-ribonucleotide. Nicotinate D-ribonucleotide + Diphosphate + CO2 <=> Quinolinate + 5-Phospho-alpha-D-ribose 1-diphosphate (R03348, EC 2.4.2.19). Catalysed by nicotinate-nucleotide pyrophosphorylase (carboxylating): CCGE525_31160.
Step 4: Nicotinate D-ribonucleotide => Deamino-NAD+. ATP + Nicotinate D-ribonucleotide <=> Diphosphate + Deamino-NAD+ (R03005, EC 2.7.7.18). Catalysed by nicotinate-nucleotide adenylyltransferase: CCGE525_21865.
Step 5: Deamino-NAD+ => NAD+. ATP + Deamino-NAD+ + Ammonia <=> AMP + Diphosphate + NAD+ (R00189, EC 6.3.1.5). Catalysed by NAD+ synthase: CCGE525_11540.

## Reaction sequence 2
Step 1: UMP <=> UDP. ATP + UMP <=> ADP + UDP (R00158, EC 2.7.4.22). Catalysed by uridylate kinase: CCGE525_09775.
Step 2: UDP <=> UTP. ATP + UDP <=> ADP + UTP (R00156, EC 2.7.4.6). Catalysed by nucleoside-diphosphate kinase: CCGE525_07470.
Step 3: UTP => CTP. ATP + UTP + Ammonia <=> ADP + Orthophosphate + CTP (R00571, EC 6.3.4.2). Catalysed by CTP synthase: CCGE525_10655. Alternatively: ATP + UTP + L-Glutamine + H2O <=> ADP + Orthophosphate + CTP + L-Glutamate (R00573, EC 6.3.4.2). Catalysed by CTP synthase: CCGE525_10655.
Step 4: CTP <=> CDP. ATP + CDP <=> ADP + CTP (R00570, EC 2.7.4.6). Catalysed by nucleoside-diphosphate kinase: CCGE525_07470.

## Reaction sequence 3
Step 1: L-Valine <=> 3-Methyl-2-oxobutanoic acid. L-Valine + 2-Oxoglutarate <=> 3-Methyl-2-oxobutanoic acid + L-Glutamate (R01214, EC 2.6.1.42). Catalysed by branched-chain amino acid aminotransferase: CCGE525_06345, CCGE525_13780.
Step 2: 3-Methyl-2-oxobutanoic acid => 2-Dehydropantoate. 5,10-Methylenetetrahydrofolate + 3-Methyl-2-oxobutanoic acid + H2O <=> Tetrahydrofolate + 2-Dehydropantoate (R01226, EC 2.1.2.11). Catalysed by 3-methyl-2-oxobutanoate hydroxymethyltransferase: panB (CCGE525_12735).
Step 3: 2-Dehydropantoate => (R)-Pantoate. (R)-Pantoate + NADP+ <=> 2-Dehydropantoate + NADPH + H+ (R02472, EC 1.1.1.169). Catalysed by 2-dehydropantoate 2-reductase: CCGE525_08910, panE (CCGE525_13515), CCGE525_20965, CCGE525_27560, CCGE525_27565.
Step 4: New starting compound: L-Aspartate => beta-Alanine. L-Aspartate <=> beta-Alanine + CO2 (R00489, EC 4.1.1.11). Catalysed by aspartate 1-decarboxylase: CCGE525_35915.
Step 5: (R)-Pantoate + beta-Alanine => Pantothenate. ATP + (R)-Pantoate + beta-Alanine <=> AMP + Diphosphate + Pantothenate (R02473, EC 6.3.2.1). Catalysed by pantoate--beta-alanine ligase: CCGE525_12730.

## Reaction sequence 4
Step 1: Pantothenate => D-4'-Phosphopantothenate. ATP + Pantothenate <=> ADP + D-4'-Phosphopantothenate (R03018, EC 2.7.1.33). Catalysed by type I pantothenate kinase: CCGE525_00225.
Step 2: D-4'-Phosphopantothenate => (R)-4'-Phosphopantothenoyl-L-cysteine. CTP + D-4'-Phosphopantothenate + L-Cysteine <=> CMP + Diphosphate + (R)-4'-Phosphopantothenoyl-L-cysteine (R04231, EC 6.3.2.5). Catalysed by phosphopantothenoylcysteine decarboxylase / phosphopantothenate---cysteine ligase: coaBC (CCGE525_02720).
Step 3: (R)-4'-Phosphopantothenoyl-L-cysteine => Pantetheine 4'-phosphate. (R)-4'-Phosphopantothenoyl-L-cysteine <=> Pantetheine 4'-phosphate + CO2 (R03269, EC 4.1.1.36). Catalysed by phosphopantothenoylcysteine decarboxylase / phosphopantothenate---cysteine ligase: coaBC.
Step 4: Pantetheine 4'-phosphate => Dephospho-CoA. ATP + Pantetheine 4'-phosphate <=> Diphosphate + Dephospho-CoA (R03035, EC 2.7.7.3). Catalysed by pantetheine-phosphate adenylyltransferase: CCGE525_10275.
Step 5: Dephospho-CoA => CoA. ATP + Dephospho-CoA <=> ADP + CoA (R00130, EC 2.7.1.24). Catalysed by dephospho-CoA kinase: CCGE525_00025.

## Reaction sequence 5
Step 1: Pimeloyl-[acyl-carrier protein] => 8-Amino-7-oxononanoate. Pimeloyl-[acyl-carrier protein] + L-Alanine <=> 8-Amino-7-oxononanoate + Acyl-carrier protein + CO2 (R10124, EC 2.3.1.47). Catalysed by 8-amino-7-oxononanoate synthase: CCGE525_25345, CCGE525_34990.
Step 2: New starting compound: Pimeloyl-CoA => 8-Amino-7-oxononanoate. Pimeloyl-CoA + L-Alanine <=> 8-Amino-7-oxononanoate + CoA + CO2 (R03210, EC 2.3.1.47). Catalysed by 8-amino-7-oxononanoate synthase: CCGE525_25345, CCGE525_34990.
Step 3: 8-Amino-7-oxononanoate => 7,8-Diaminononanoate. S-Adenosyl-L-methionine + 8-Amino-7-oxononanoate <=> S-Adenosyl-4-methylthio-2-oxobutanoate + 7,8-Diaminononanoate (R03231, EC 2.6.1.62). Catalysed by adenosylmethionine---8-amino-7-oxononanoate aminotransferase: CCGE525_34980.
Step 4: 7,8-Diaminononanoate => Dethiobiotin. ATP + 7,8-Diaminononanoate + CO2 <=> ADP + Orthophosphate + Dethiobiotin (R03182, EC 6.3.3.3). Catalysed by dethiobiotin synthetase: bioD (CCGE525_27715), bioD (CCGE525_34985).
Step 5: Dethiobiotin => Biotin. Dethiobiotin + Sulfur donor + 2 S-Adenosyl-L-methionine + 2 e- + 2 H+ <=> Biotin + 2 L-Methionine + 2 5'-Deoxyadenosine (R01078, EC 2.8.1.6). Catalysed by biotin synthase: bioB (CCGE525_27725), bioB (CCGE525_34995).

## Reaction sequence 6
Step 1: GTP => (8S)-3',8-Cyclo-7,8-dihydroguanosine 5'-triphosphate. GTP + S-Adenosyl-L-methionine + Reduced acceptor <=> (8S)-3',8-Cyclo-7,8-dihydroguanosine 5'-triphosphate + 5'-Deoxyadenosine + L-Methionine + Acceptor (R09394, EC 4.1.99.22). Catalysed by GTP 3',8-cyclase: moaA (CCGE525_11635).
Step 2: (8S)-3',8-Cyclo-7,8-dihydroguanosine 5'-triphosphate => Precursor Z. (8S)-3',8-Cyclo-7,8-dihydroguanosine 5'-triphosphate + H2O <=> Precursor Z + Diphosphate (R11372, EC 4.6.1.17). Catalysed by cyclic pyranopterin monophosphate synthase: moaC (CCGE525_10570).
Step 3: Precursor Z => Molybdopterin. Precursor Z + 2 Thiocarboxy-[sulfur-carrier protein] <=> Molybdopterin + 2 Sulfur-carrier protein (R09395, EC 2.8.1.12). Catalysed by molybdopterin synthase catalytic subunit: CCGE525_07490.
Step 4: Molybdopterin => Adenylated molybdopterin. ATP + Molybdopterin <=> Diphosphate + Adenylated molybdopterin (R09726, EC 2.7.7.75). Catalysed by molybdopterin adenylyltransferase: moaB (CCGE525_05145); molybdopterin adenylyltransferase: CCGE525_33865.
Step 5: Adenylated molybdopterin => Molybdoenzyme molybdenum cofactor. Adenylated molybdopterin + Molybdate <=> Molybdoenzyme molybdenum cofactor + AMP + H2O (R09735, EC 2.10.1.1). Catalysed by molybdopterin molybdotransferase: CCGE525_10575, CCGE525_33880.

## Reaction sequence 7
Step 1: IMP => N6-(1,2-Dicarboxyethyl)-AMP. GTP + IMP + L-Aspartate <=> GDP + Orthophosphate + N6-(1,2-Dicarboxyethyl)-AMP (R01135, EC 6.3.4.4). Catalysed by adenylosuccinate synthase: CCGE525_16115.
Step 2: N6-(1,2-Dicarboxyethyl)-AMP => AMP. N6-(1,2-Dicarboxyethyl)-AMP <=> Fumarate + AMP (R01083, EC 4.3.2.2). Catalysed by adenylosuccinate lyase: CCGE525_11110.
Step 3: AMP => ADP. ATP + AMP <=> 2 ADP (R00127, EC 2.7.4.3). Catalysed by adenylate kinase: CCGE525_08790, CCGE525_35455.
Step 4: ADP => ATP. ATP + NDP <=> ADP + Nucleoside triphosphate (R00331, EC 2.7.4.6). Catalysed by nucleoside-diphosphate kinase: CCGE525_07470.

## Reaction sequence 8
Step 1: Tetrahydrofolate => 5,10-Methylenetetrahydrofolate. 5,10-Methylenetetrahydrofolate + Glycine + H2O <=> Tetrahydrofolate + L-Serine (R00945, EC 2.1.2.1). Catalysed by glycine hydroxymethyltransferase: CCGE525_07700.
Step 2: 5,10-Methylenetetrahydrofolate <=> 5,10-Methenyltetrahydrofolate. 5,10-Methylenetetrahydrofolate + NADP+ <=> 5,10-Methenyltetrahydrofolate + NADPH (R01220, EC 1.5.1.5). Catalysed by methylenetetrahydrofolate dehydrogenase (NADP+) / methenyltetrahydrofolate cyclohydrolase: CCGE525_04325, CCGE525_22855, CCGE525_36005.
Step 3: 5,10-Methenyltetrahydrofolate <=> 10-Formyltetrahydrofolate. 5,10-Methenyltetrahydrofolate + H2O <=> 10-Formyltetrahydrofolate + H+ (R01655, EC 3.5.4.9). Catalysed by methylenetetrahydrofolate dehydrogenase (NADP+) / methenyltetrahydrofolate cyclohydrolase: CCGE525_04325, CCGE525_22855, CCGE525_36005.
Step 4: 10-Formyltetrahydrofolate => Tetrahydrofolate. Tetrahydrofolate + Formate + ATP <=> ADP + Orthophosphate + 10-Formyltetrahydrofolate (R00943, EC 6.3.4.3). Catalysed by formate--tetrahydrofolate ligase: CCGE525_14190.

## Reaction sequence 9
Step 1: Octanoyl-[acp] => [Lipoyl-carrier protein E2]-N6-octanoyl-L-lysine. Octanoyl-[acp] + Lipoyl-carrier protein E2 <=> [Lipoyl-carrier protein E2]-N6-octanoyl-L-lysine + Acyl-carrier protein (R12427, EC 2.3.1.181). Catalysed by lipoyl(octanoyl) transferase: lipB (CCGE525_10860).
Step 2: [Lipoyl-carrier protein E2]-N6-octanoyl-L-lysine => Enzyme N6-(dihydrolipoyl)lysine. [Lipoyl-carrier protein E2]-N6-octanoyl-L-lysine + [Fe-S] cluster scaffold protein carrying a [4Fe-4S]2+ cluster + 2 S-Adenosyl-L-methionine + 2 Reduced [2Fe-2S] ferredoxin + 8 H+ <=> Enzyme N6-(dihydrolipoyl)lysine + [Fe-S] cluster scaffold protein + 2 Hydrogen sulfide + 4 Fe2+ + 2 L-Methionine + 2 5'-Deoxyadenosine + 2 Oxidized [2Fe-2S] ferredoxin (R12423, EC 2.8.1.8). Catalysed by lipoyl synthase: lipA (CCGE525_09910).
Step 3: From the substrate of step 1: Octanoyl-[acp] => [Glycine cleavage system H]-N6-octanoyl-L-lysine. Octanoyl-[acp] + Glycine cleavage system H <=> [Glycine cleavage system H]-N6-octanoyl-L-lysine + Acyl-carrier protein (R12428, EC 2.3.1.181). Catalysed by lipoyl(octanoyl) transferase: lipB.
Step 4: [Glycine cleavage system H]-N6-octanoyl-L-lysine => Dihydrolipoylprotein. [Glycine cleavage system H]-N6-octanoyl-L-lysine + [Fe-S] cluster scaffold protein carrying a [4Fe-4S]2+ cluster + 2 S-Adenosyl-L-methionine + 2 Reduced [2Fe-2S] ferredoxin + 8 H+ <=> Dihydrolipoylprotein + [Fe-S] cluster scaffold protein + 2 Hydrogen sulfide + 4 Fe2+ + 2 L-Methionine + 2 5'-Deoxyadenosine + 2 Oxidized [2Fe-2S] ferredoxin (R12424, EC 2.8.1.8). Catalysed by lipoyl synthase: lipA.

## Reaction sequence 10
Step 1: L-Glutamate => gamma-L-Glutamyl-L-cysteine. ATP + L-Glutamate + L-Cysteine <=> ADP + Orthophosphate + gamma-L-Glutamyl-L-cysteine (R00894, EC 6.3.2.2). Catalysed by glutamate---cysteine ligase: CCGE525_04735.
Step 2: gamma-L-Glutamyl-L-cysteine => Glutathione. ATP + gamma-L-Glutamyl-L-cysteine + Glycine <=> ADP + Orthophosphate + Glutathione (R00497, EC 6.3.2.3). Catalysed by glutathione synthase: CCGE525_02495.

## Reaction sequence 11 (genes listed for only part of it)
Step 1: Uroporphyrinogen III => Precorrin 2. 2 S-Adenosyl-L-methionine + Uroporphyrinogen III <=> 2 S-Adenosyl-L-homocysteine + Precorrin 2 (R03194, EC 2.1.1.107). Catalysed by uroporphyrin-III C-methyltransferase / precorrin-2 dehydrogenase / sirohydrochlorin ferrochelatase: cobA (CCGE525_09990); uroporphyrin-III C-methyltransferase: cobA (CCGE525_11985).
Step 2: Precorrin 2 => Sirohydrochlorin. Precorrin 2 + NAD+ <=> Sirohydrochlorin + NADH + H+ (R03947, EC 1.3.1.76). Catalysed by uroporphyrin-III C-methyltransferase / precorrin-2 dehydrogenase / sirohydrochlorin ferrochelatase: cobA.
Step 3: Sirohydrochlorin => Cobalt-sirohydrochlorin. Reaction R05807. No gene is listed for this step.
Step 4: Cobalt-sirohydrochlorin => Cobalt-factor III. Cobalt-sirohydrochlorin + S-Adenosyl-L-methionine <=> Cobalt-factor III + S-Adenosyl-L-homocysteine (R05808, EC 2.1.1.151). Catalysed by precorrin-2/cobalt-factor-2 C20-methyltransferase: CCGE525_29355.
Step 5: Cobalt-factor III => Cobalt-precorrin 4. S-Adenosyl-L-methionine + Cobalt-factor III + Reduced acceptor <=> S-Adenosyl-L-homocysteine + Cobalt-precorrin 4 + Acceptor (R11580, EC 2.1.1.272). Catalysed by precorrin-3B C17-methyltransferase / cobalt-factor III methyltransferase: CCGE525_29360.
Step 6: Cobalt-precorrin 4 => Cobalt-precorrin 5A. Cobalt-precorrin 4 + S-Adenosyl-L-methionine <=> Cobalt-precorrin 5A + S-Adenosyl-L-homocysteine (R05810, EC 2.1.1.271). Catalysed by precorrin-4/cobalt-precorrin-4 C11-methyltransferase: cobM (CCGE525_29375).
Step 7: Cobalt-precorrin 5A => Cobalt-precorrin 5B. Cobalt-precorrin 5A + H2O <=> Cobalt-precorrin 5B + Acetaldehyde (R07772, EC 3.7.1.12). Catalysed by cobalt-precorrin 5A hydrolase: CCGE525_11995.
Step 8: Cobalt-precorrin 5B => Cobalt-precorrin 6. Reaction R07773. No gene is listed for this step.
Step 9: Cobalt-precorrin 6 => Cobalt-dihydro-precorrin 6. Cobalt-precorrin 6 + NADH + H+ <=> Cobalt-dihydro-precorrin 6 + NAD+ (R05812, EC 1.3.1.106). Catalysed by precorrin-6A/cobalt-precorrin-6A reductase: CCGE525_29365.
Step 10: Cobalt-dihydro-precorrin 6 => Cobalt-precorrin 7. Cobalt-dihydro-precorrin 6 + S-Adenosyl-L-methionine <=> Cobalt-precorrin 7 + S-Adenosyl-L-homocysteine + CO2 (R07774, EC 2.1.1.196). Catalysed by precorrin-6B C5,15-methyltransferase / cobalt-precorrin-6B C5,C15-methyltransferase: cbiE (CCGE525_29370).
Step 11: Cobalt-precorrin 7 => Cobalt-precorrin 8. Cobalt-precorrin 7 + S-Adenosyl-L-methionine <=> Cobalt-precorrin 8 + S-Adenosyl-L-homocysteine (R07775, EC 2.1.1.289). Catalysed by precorrin-6B C5,15-methyltransferase / cobalt-precorrin-6B C5,C15-methyltransferase: cbiE.
Step 12: Cobalt-precorrin 8 <=> Cobyrinate (R05814, EC 5.4.99.60). Catalysed by precorrin-8X/cobalt-precorrin-8 methylmutase: CCGE525_29350.
Step 13: Cobyrinate => Cob(II)yrinate a,c diamide. Cobyrinate + 2 L-Glutamine + 2 ATP + 2 H2O <=> Cob(II)yrinate a,c diamide + 2 L-Glutamate + 2 ADP + 2 Orthophosphate (R05815, EC 6.3.5.11). Catalysed by cobyrinic acid a,c-diamide synthase: CCGE525_11980.

## Reaction sequence 12 (genes listed for only part of it)
Step 1: L-Glutamate => L-Glutamyl-tRNA(Glu). tRNA(Glu) + L-Glutamate + ATP <=> L-Glutamyl-tRNA(Glu) + Diphosphate + AMP (R05578, EC 6.1.1.17). Catalysed by glutamyl-tRNA synthetase: CCGE525_18130.
Step 2: L-Glutamyl-tRNA(Glu) => (S)-4-Amino-5-oxopentanoate. Reaction R04109. No gene is listed for this step.
Step 3: (S)-4-Amino-5-oxopentanoate => 5-Aminolevulinate. 5-Aminolevulinate <=> (S)-4-Amino-5-oxopentanoate (R02272, EC 5.4.3.8). Catalysed by glutamate-1-semialdehyde 2,1-aminomutase: CCGE525_26525.
Step 4: 5-Aminolevulinate => Porphobilinogen. 2 5-Aminolevulinate <=> Porphobilinogen + 2 H2O (R00036, EC 4.2.1.24). Catalysed by porphobilinogen synthase: hemB (CCGE525_07670).
Step 5: Porphobilinogen => Hydroxymethylbilane. 4 Porphobilinogen + H2O <=> Hydroxymethylbilane + 4 Ammonia (R00084, EC 2.5.1.61). Catalysed by hydroxymethylbilane synthase: CCGE525_19910.
Step 6: Hydroxymethylbilane => Uroporphyrinogen III. Hydroxymethylbilane <=> Uroporphyrinogen III + H2O (R03165, EC 4.2.1.75). Catalysed by uroporphyrinogen-III synthase: CCGE525_19915.
Step 7: Uroporphyrinogen III => Coproporphyrinogen III. Uroporphyrinogen III <=> Coproporphyrinogen III + 4 CO2 (R03197, EC 4.1.1.37). Catalysed by uroporphyrinogen decarboxylase: CCGE525_00005.
Step 8: Coproporphyrinogen III => Protoporphyrinogen IX. Coproporphyrinogen III + Oxygen <=> Protoporphyrinogen IX + 2 CO2 + 2 H2O (R03220, EC 1.3.3.3). Catalysed by coproporphyrinogen III oxidase: CCGE525_13995. Alternatively: Coproporphyrinogen III + 2 S-Adenosyl-L-methionine <=> Protoporphyrinogen IX + 2 CO2 + 2 L-Methionine + 2 5'-Deoxyadenosine (R06895, EC 1.3.98.3). Catalysed by oxygen-independent coproporphyrinogen III oxidase: hemN (CCGE525_33750), hemN (CCGE525_34775), CCGE525_34870, hemN (CCGE525_34955).
Step 9: Protoporphyrinogen IX => Protoporphyrin. Protoporphyrinogen IX + 3 Acceptor <=> Protoporphyrin + 3 Reduced acceptor (R12605, EC 1.3.99.-). Catalysed by protoporphyrinogen IX oxidase: hemJ (CCGE525_22140).
Step 10: Protoporphyrin => Heme. Protoporphyrin + Fe2+ <=> Heme + 2 H+ (R00310, EC 4.98.1.1). Catalysed by protoporphyrin/coproporphyrin ferrochelatase: CCGE525_17470.

## Reaction sequence 13 (genes listed for only part of it)
Step 1: Uroporphyrinogen III => Precorrin 2. Reaction R03194 (cobA), as in step 1 of reaction sequence 11.
Step 2: Precorrin 2 => Precorrin 3A. S-Adenosyl-L-methionine + Precorrin 2 <=> S-Adenosyl-L-homocysteine + Precorrin 3A + H+ (R03948, EC 2.1.1.130). Catalysed by precorrin-2/cobalt-factor-2 C20-methyltransferase: CCGE525_29355.
Step 3: Precorrin 3A => Precorrin 3B. Reaction R05217. No gene is listed for this step.
Step 4: Precorrin 3B => Precorrin 4. S-Adenosyl-L-methionine + Precorrin 3B <=> S-Adenosyl-L-homocysteine + Precorrin 4 (R05180, EC 2.1.1.131). Catalysed by precorrin-3B C17-methyltransferase / cobalt-factor III methyltransferase: CCGE525_29360.
Step 5: Precorrin 4 => Precorrin 5. S-Adenosyl-L-methionine + Precorrin 4 <=> S-Adenosyl-L-homocysteine + Precorrin 5 (R05181, EC 2.1.1.133). Catalysed by precorrin-4/cobalt-precorrin-4 C11-methyltransferase: cobM.
Step 6: Precorrin 5 => Precorrin 6X. Precorrin 6X + Acetate + S-Adenosyl-L-homocysteine <=> Precorrin 5 + S-Adenosyl-L-methionine + H2O (R05219, EC 2.1.1.152). Catalysed by precorrin-6A synthase: CCGE525_29340.
Step 7: Precorrin 6X => Precorrin 6Y. Precorrin 6Y + NADP+ <=> Precorrin 6X + NADPH + H+ (R05150, EC 1.3.1.54). Catalysed by precorrin-6A/cobalt-precorrin-6A reductase: CCGE525_29365.
Step 8: Precorrin 6Y => Precorrin 8X. 2 S-Adenosyl-L-methionine + Precorrin 6Y <=> 2 S-Adenosyl-L-homocysteine + Precorrin 8X + CO2 (R05149, EC 2.1.1.132). Catalysed by precorrin-6B C5,15-methyltransferase / cobalt-precorrin-6B C5,C15-methyltransferase: cbiE.
Step 9: Precorrin 8X <=> Hydrogenobyrinate (R05177, EC 5.4.99.61). Catalysed by precorrin-8X/cobalt-precorrin-8 methylmutase: CCGE525_29350.
Step 10: Hydrogenobyrinate => Hydrogenobyrinate a,c diamide. Hydrogenobyrinate + 2 L-Glutamine + 2 ATP + 2 H2O <=> Hydrogenobyrinate a,c diamide + 2 Orthophosphate + 2 L-Glutamate + 2 ADP (R05224, EC 6.3.5.9). Catalysed by cobyrinic acid a,c-diamide synthase: CCGE525_11980.
Step 11: Hydrogenobyrinate a,c diamide => Cob(II)yrinate a,c diamide. Hydrogenobyrinate a,c diamide + Cobalt ion + ATP + H2O <=> Cob(II)yrinate a,c diamide + Orthophosphate + ADP + H+ (R05227, EC 6.6.1.2). Catalysed by cobaltochelatase CobN: cobN (CCGE525_12040); cobaltochelatase CobS: cobS (CCGE525_19425); cobaltochelatase CobT: CCGE525_05895, CCGE525_19150, cobT (CCGE525_19420).

## Reaction sequence 14 (genes listed for only part of it)
Step 1: Cob(II)yrinate a,c diamide => Adenosyl cobyrinate a,c diamide. 2 ATP + 2 Cob(II)yrinate a,c diamide + [Reduced NADPH---hemoprotein reductase] <=> 2 Triphosphate + 2 Adenosyl cobyrinate a,c diamide + [Oxidized NADPH---hemoprotein reductase] (R12184, EC 2.5.1.17). Catalysed by cob(I)alamin adenosyltransferase: CCGE525_19275; cob(I)alamin adenosyltransferase: cobO (CCGE525_12030).
Step 2: Adenosyl cobyrinate a,c diamide => Adenosyl cobyrinate hexaamide. Adenosyl cobyrinate a,c diamide + 4 L-Glutamine + 4 ATP + 4 H2O <=> Adenosyl cobyrinate hexaamide + 4 L-Glutamate + 4 Orthophosphate + 4 ADP (R05225, EC 6.3.5.10). Catalysed by adenosylcobyric acid synthase: CCGE525_12080.
Step 3: Adenosyl cobyrinate hexaamide => Adenosyl cobinamide. ATP + Adenosyl cobyrinate hexaamide + (R)-1-Aminopropan-2-ol <=> ADP + Orthophosphate + Adenosyl cobinamide (R07302, EC 6.3.1.10). Catalysed by cobalamin biosynthesis protein CobC: CCGE525_11975; adenosylcobinamide-phosphate synthase: CCGE525_11970.
Step 4: Adenosyl cobinamide => Adenosyl cobinamide phosphate. Adenosyl cobinamide + ATP <=> Adenosyl cobinamide phosphate + ADP (R05221, EC 2.7.1.156). Catalysed by adenosylcobinamide kinase / adenosylcobinamide-phosphate guanylyltransferase: CCGE525_12050. Alternatively: Adenosyl cobinamide + GTP <=> Adenosyl cobinamide phosphate + GDP (R06558, EC 2.7.1.156). Catalysed by adenosylcobinamide kinase / adenosylcobinamide-phosphate guanylyltransferase: CCGE525_12050.
- Alternative to steps 3-4: Adenosyl cobyrinate hexaamide => Adenosyl cobinamide phosphate. Adenosyl cobyrinate hexaamide + D-1-Aminopropan-2-ol O-phosphate + ATP <=> Adenosyl cobinamide phosphate + ADP + Orthophosphate (R06529, EC 6.3.1.10). Catalysed by cobalamin biosynthesis protein CobC: CCGE525_11975; adenosylcobinamide-phosphate synthase: CCGE525_11970.
Step 5: Adenosyl cobinamide phosphate => Adenosine-GDP-cobinamide. Adenosyl cobinamide phosphate + GTP <=> Adenosine-GDP-cobinamide + Diphosphate (R05222, EC 2.7.7.62). Catalysed by adenosylcobinamide kinase / adenosylcobinamide-phosphate guanylyltransferase: CCGE525_12050.
Step 6: New starting compound: Dimethylbenzimidazole => N1-(5-Phospho-alpha-D-ribosyl)-5,6-dimethylbenzimidazole. Nicotinate D-ribonucleotide + Dimethylbenzimidazole <=> Nicotinate + N1-(5-Phospho-alpha-D-ribosyl)-5,6-dimethylbenzimidazole + H+ (R04148, EC 2.4.2.21). Catalysed by nicotinate-nucleotide--dimethylbenzimidazole phosphoribosyltransferase: cobT (CCGE525_11760).
Step 7: N1-(5-Phospho-alpha-D-ribosyl)-5,6-dimethylbenzimidazole => alpha-Ribazole. Reaction R04594. No gene is listed for this step.
Step 8: Adenosine-GDP-cobinamide + alpha-Ribazole => Cobamide coenzyme. Cobamide coenzyme + GMP <=> Adenosine-GDP-cobinamide + alpha-Ribazole (R05223, EC 2.7.8.26). Catalysed by adenosylcobinamide-GDP ribazoletransferase: CCGE525_11765.

## Reaction sequence 15 (genes listed for only part of it)
Step 1: GTP => 2,5-Diamino-6-(5-phospho-D-ribosylamino)pyrimidin-4(3H)-one. GTP + 4 H2O <=> Formate + 2,5-Diamino-6-(5-phospho-D-ribosylamino)pyrimidin-4(3H)-one + 2 Orthophosphate (R00425, EC 3.5.4.25). Catalysed by 3,4-dihydroxy 2-butanone 4-phosphate synthase / GTP cyclohydrolase II: ribB (CCGE525_05535).
Step 2: 2,5-Diamino-6-(5-phospho-D-ribosylamino)pyrimidin-4(3H)-one => 5-Amino-6-(5'-phosphoribosylamino)uracil. 2,5-Diamino-6-(5-phospho-D-ribosylamino)pyrimidin-4(3H)-one + H2O <=> 5-Amino-6-(5'-phosphoribosylamino)uracil + Ammonia (R03459, EC 3.5.4.26). Catalysed by diaminohydroxyphosphoribosylaminopyrimidine deaminase / 5-amino-6-(5-phosphoribosylamino)uracil reductase: ribD (CCGE525_07710).
Step 3: 5-Amino-6-(5'-phosphoribosylamino)uracil => 5-Amino-6-(5'-phospho-D-ribitylamino)uracil. 5-Amino-6-(5'-phospho-D-ribitylamino)uracil + NADP+ <=> 5-Amino-6-(5'-phosphoribosylamino)uracil + NADPH + H+ (R03458, EC 1.1.1.193). Catalysed by diaminohydroxyphosphoribosylaminopyrimidine deaminase / 5-amino-6-(5-phosphoribosylamino)uracil reductase: ribD.
Step 4: 5-Amino-6-(5'-phospho-D-ribitylamino)uracil => 5-Amino-6-(1-D-ribitylamino)uracil. Reaction R07280. No gene is listed for this step.
Step 5: New starting compound: D-Ribulose 5-phosphate => L-3,4-Dihydroxybutan-2-one 4-phosphate. D-Ribulose 5-phosphate <=> L-3,4-Dihydroxybutan-2-one 4-phosphate + Formate (R07281, EC 4.1.99.12). Catalysed by 3,4-dihydroxy 2-butanone 4-phosphate synthase: ribB (CCGE525_27235); 3,4-dihydroxy 2-butanone 4-phosphate synthase / GTP cyclohydrolase II: ribB.
Step 6: 5-Amino-6-(1-D-ribitylamino)uracil + L-3,4-Dihydroxybutan-2-one 4-phosphate => 6,7-Dimethyl-8-(D-ribityl)lumazine. 5-Amino-6-(1-D-ribitylamino)uracil + L-3,4-Dihydroxybutan-2-one 4-phosphate <=> 6,7-Dimethyl-8-(D-ribityl)lumazine + 2 H2O + Orthophosphate (R04457, EC 2.5.1.78). Catalysed by 6,7-dimethyl-8-ribityllumazine synthase: CCGE525_13130.
Step 7: 6,7-Dimethyl-8-(D-ribityl)lumazine => Riboflavin. 2 6,7-Dimethyl-8-(D-ribityl)lumazine <=> Riboflavin + 5-Amino-6-(1-D-ribitylamino)uracil (R00066, EC 2.5.1.9). Catalysed by riboflavin synthase: CCGE525_07715.
Step 8: Riboflavin => FMN. ATP + Riboflavin <=> ADP + FMN (R00549, EC 2.7.1.26). Catalysed by riboflavin kinase / FMN adenylyltransferase: CCGE525_04940.
Step 9: FMN => FAD. ATP + FMN <=> Diphosphate + FAD (R00161, EC 2.7.7.2). Catalysed by riboflavin kinase / FMN adenylyltransferase: CCGE525_04940.

## Reaction sequence 16 (genes listed for only part of it)
Step 1: Malonyl-[acyl-carrier protein] => Malonyl-[acp] methyl ester. Reaction R09543. No gene is listed for this step.
Step 2: Malonyl-[acp] methyl ester => 3-Ketoglutaryl-[acp] methyl ester. Malonyl-[acp] methyl ester + Malonyl-[acyl-carrier protein] <=> 3-Ketoglutaryl-[acp] methyl ester + CO2 + Acyl-carrier protein (R10115, EC 2.3.1.179, 2.3.1.41). Catalysed by 3-oxoacyl-[acyl-carrier-protein] synthase I: CCGE525_00535; 3-oxoacyl-[acyl-carrier-protein] synthase II: fabF (CCGE525_07345), fabF (CCGE525_10310), CCGE525_11945, CCGE525_11950, fabF (CCGE525_26255).

This pathway is Biosynthesis of cofactors - Rhizobium jaguaris.
KEGG pathway rjg01240
Class: Pathway map
